Phenylalanine, tyrosine and tryptophan biosynthesis in Penicillium chrysogenum (strain ATCC 28089 / DSM 1075 / Wisconsin 54-1255)
Subsystem of Path2Models BMID000000141537, a genome-scale metabolic model of Penicillium chrysogenum (strain ATCC 28089 / DSM 1075 / Wisconsin 54-1255). It holds 28 reactions and 20 genes.
The model assigns no subsystems; reactions are grouped by the KEGG pathway of their KEGG reaction, so a group may be only a fragment of its pathway. Arrows are two-way because the pipeline did not curate directions.

1. L-tyrosine:2-oxoglutarate aminotransferase, EC 2.6.1.1, 2.6.1.5, 2.6.1.57, 2.6.1.9
   2-oxoglutarate + L-tyrosine zwitterion ⇌ 3-(4-hydroxyphenyl)pyruvate + L-glutamate  (intracellular)
   Genes: Pc12g11860 or Pc22g13130 or Pc22g19440 or Pc16g12660

2. Prephenate:NADP+ oxidoreductase(decarboxylating), EC 1.3.1.13, 1.3.1.43
   CO(2) + 3-(4-hydroxyphenyl)pyruvate + NADPH ⇌ NADP(+) + prephenate  (intracellular)
   Genes: Pc22g20660 or Pc20g11770

3. Shikimate:NADP+ 3-oxidoreductase, EC 1.1.1.25, 1.1.1.282
   H(+) + NADPH + 3-Dehydroshikimate ⇌ NADP(+) + shikimate  (intracellular)
   Genes: Pc16g12160

4. ATP:shikimate 3-phosphotransferase, EC 2.7.1.71
   H(+) + 3-phosphoshikimate + ADP ⇌ ATP + shikimate  (intracellular)
   Genes: Pc16g12160

5. Shikimate:pyrroloquinoline-quinone 3-oxidoreductase, EC 1.1.5.8, 1.1.99.25
   3-Dehydroshikimate + pyrroloquinoline quinol(3-) ⇌ pyrroloquinoline quinone + shikimate  (intracellular)
   Genes: Pc16g12160

6. shikimate:NAD+ 3-oxidoreductase, EC 1.1.1.-, 1.1.1.25, 1.1.1.282
   H(+) + NADH(2-) + 3-Dehydroshikimate ⇌ shikimate + NAD(+)  (intracellular)
   Genes: Pc16g12160

7. L-quinate:NAD+ 3-oxidoreductase, EC 1.1.1.24, 1.1.1.282
   H(+) + NADH(2-) + (-)-3-dehydroquinate ⇌ (-)-quinate + NAD(+)  (intracellular)
   Genes: Pc13g08380

8. L-phenylalanine:NAD+ oxidoreductase (deaminating), EC 1.4.1.20, 1.4.1.9
   H2O + NAD(+) + L-phenylalanine ⇌ H(+) + NADH(2-) + NH4(+) + keto-phenylpyruvate  (intracellular)
   Genes: Pc12g11860 or Pc16g12660 or Pc22g13130 or Pc22g19440

9. Prephenate:NAD+ oxidoreductase(decarboxylating), EC 1.3.1.12, 1.3.1.43, 1.3.1.52
   prephenate + NAD(+) ⇌ NADH(2-) + CO(2) + 3-(4-hydroxyphenyl)pyruvate  (intracellular)
   Genes: Pc22g20660 or Pc20g11770

10. L-Tyrosine:oxygen oxidoreductase (deaminating), EC 1.4.3.2
   H(+) + H2O + dioxygen + L-tyrosine zwitterion ⇌ H(+) + NH4(+) + 3-(4-hydroxyphenyl)pyruvate + hydrogen peroxide  (intracellular)
   Genes: Pc12g11860 or Pc16g12660 or Pc22g13130 or Pc22g19440

11. L-tyrosine:pyruvate aminotransferase, EC 2.6.1.58
   pyruvate + L-tyrosine zwitterion ⇌ 3-(4-hydroxyphenyl)pyruvate + L-alanine zwitterion  (intracellular)
   Genes: Pc12g11860 or Pc16g12660 or Pc22g13130 or Pc22g19440

12. L-phenylalanine:pyruvate aminotransferase, EC 2.6.1.58
   pyruvate + L-phenylalanine ⇌ keto-phenylpyruvate + L-alanine zwitterion  (intracellular)
   Genes: Pc12g11860 or Pc16g12660 or Pc22g13130 or Pc22g19440

13. L-Phenylalanine:2-oxoglutarate aminotransferase, EC 2.6.1.1, 2.6.1.24, 2.6.1.42, 2.6.1.5, 2.6.1.57, 2.6.1.58, 2.6.1.60, 2.6.1.7, 2.6.1.9
   2-oxoglutarate + L-phenylalanine ⇌ keto-phenylpyruvate + L-glutamate  (intracellular)
   Genes: Pc12g11860 or Pc16g12660 or Pc22g13130 or Pc22g19440

14. Chorismate pyruvate-lyase (amino-accepting), EC 4.1.3.27
   H(+) + anthranilate + pyruvate + L-glutamate ⇌ chorismate(2-) + L-glutamine zwitterion  (intracellular)
   Genes: Pc13g12290 or Pc22g04380

15. 5-O-(1-Carboxyvinyl)-3-phosphoshikimate phosphate-lyase (chorismate-forming), EC 4.2.3.5
   chorismate(2-) + phosphate ⇌ 5-O-(1-carboxylatovinyl)-3-phosphonatoshikimate  (intracellular)
   Genes: Pc14g02010

16. Phosphoenolpyruvate:3-phosphoshikimate 5-O-(1-carboxyvinyl)-transferase, EC 2.5.1.19
   3-phosphoshikimate + phosphoenolpyruvate ⇌ 5-O-(1-carboxylatovinyl)-3-phosphonatoshikimate + phosphate  (intracellular)
   Genes: Pc16g12160

17. chorismate pyruvate-lyase (amino-accepting; anthranilate-forming), EC 4.1.3.27
   H(+) + anthranilate + H2O + pyruvate ⇌ NH4(+) + chorismate(2-)  (intracellular)
   Genes: Pc13g12290 or Pc22g04380

18. Chorismate pyruvatemutase, EC 5.4.99.5
   chorismate(2-) ⇌ prephenate  (intracellular)
   Genes: Pc21g08250

19. prephenate hydro-lyase (decarboxylating; phenylpyruvate-forming), EC 1.3.1.12, 4.2.1.51, 4.2.1.91
   H(+) + prephenate ⇌ CO(2) + H2O + keto-phenylpyruvate  (intracellular)
   Genes: Pc20g00720

20. 1-(2-Carboxyphenylamino)-1-deoxy-D-ribulose-5-phosphate carboxy-lyase(cyclizing), EC 4.1.1.48
   H(+) + 1-(2-carboxylatophenylamino)-1-deoxy-D-ribulose 5-phosphate(3-) ⇌ CO(2) + H2O + (1S,2R)-1-C-(indol-3-yl)glycerol 3-phosphate(2-)  (intracellular)
   Genes: Pc13g12290

21. L-serine hydro-lyase [adding 1-C-(indol-3-yl)glycerol 3-phosphate; L-tryptophan and glyceraldehyde-3-phosphate-forming], EC 4.2.1.20
   H2O + D-glyceraldehyde 3-phosphate + L-tryptophan zwitterion ⇌ L-serine + (1S,2R)-1-C-(indol-3-yl)glycerol 3-phosphate(2-)  (intracellular)
   Genes: Pc22g13470

22. L-arogenate hydro-lyase (decarboxylating; L-phenylalanine-forming), EC 4.2.1.51, 4.2.1.91
   H(+) + L-arogenate(1-) ⇌ CO(2) + H2O + L-phenylalanine  (intracellular)
   Genes: Pc20g00720

23. L-Phenylalanine:oxygen oxidoreductase (deaminating), EC 1.4.3.2
   H2O + dioxygen + L-phenylalanine ⇌ NH4(+) + keto-phenylpyruvate + hydrogen peroxide  (intracellular)
   Genes: Pc12g11860 or Pc16g12660 or Pc22g13130 or Pc22g19440

24. Phosphoenolpyruvate:D-erythrose-4-phosphate C-(1-carboxyvinyl)transferase (phosphate hydrolysing, 2-carboxy-2-oxoethyl-forming), EC 2.5.1.54, 4.1.2.15
   H2O + D-erythrose 4-phosphate(2-) + phosphoenolpyruvate ⇌ 7-phospho-2-dehydro-3-deoxy-D-arabino-heptonate + phosphate  (intracellular)
   Genes: Pc18g02920 or Pc21g04710 or Pc22g22180

25. 2-Dehydro-3-deoxy-D-arabino-heptonate 7-phosphate phosphate-lyase (cyclyzing), EC 4.2.3.4, 4.6.1.3
   (-)-3-dehydroquinate + phosphate ⇌ 7-phospho-2-dehydro-3-deoxy-D-arabino-heptonate  (intracellular)
   Genes: Pc16g12160

26. N-(5-Phospho-D-ribosyl)anthranilate:pyrophosphate phosphoribosyl-transferase, EC 2.4.2.18
   anthranilate + 5-phosphoribosyl diphosphate ⇌ diphosphate(3-) + N-(5-phosphonato-beta-D-ribosyl)anthranilate  (intracellular)
   Genes: Pc22g05130

27. N-(5-Phospho-beta-D-ribosyl)anthranilate ketol-isomerase, EC 5.3.1.24
   N-(5-phosphonato-beta-D-ribosyl)anthranilate ⇌ 1-(2-carboxylatophenylamino)-1-deoxy-D-ribulose 5-phosphate(3-)  (intracellular)
   Genes: Pc13g12290

28. 3-Dehydroquinate hydro-lyase, EC 4.2.1.10
   H2O + 3-Dehydroshikimate ⇌ (-)-3-dehydroquinate  (intracellular)
   Genes: Pc13g08430 or Pc16g12160 or Pc22g17290